One subsystem of Bacillus_subtilis_subsp._subtilis_str._168_SEED_model (yw595/SEED), a genome-scale metabolic model of Bacillus subtilis subsp. subtilis str. 168: 3 reactions and 3 genes.
The model file names no subsystems; reactions are grouped by the subsystem or pathway that their identifiers have in BiGG, VMH, KEGG or MetaCyc, so a group may be only a fragment of its pathway.

1. L-Glutamate racemase, EC 5.1.1.3
   L-Glutamate ⇌ D-Glutamate  (cytosol)
   Genes: peg.2842

2. UDP-N-acetylmuramoyl-L-alanine:D-glutamate ligase(ADP-forming), EC 6.3.2.9
   ATP + D-Glutamate + UDP-N-acetylmuramoyl-L-alanine → ADP + Phosphate + H+ + UDP-N-acetylmuramoyl-L-alanyl-D-glutamate  (cytosol)
   Genes: peg.1522

3. UDP-N-acetylmuramate:L-alanine ligase (ADP-forming), EC 6.3.2.8
   ATP + L-Alanine + UDP-MurNAc → ADP + Phosphate + H+ + UDP-N-acetylmuramoyl-L-alanine  (cytosol)
   Genes: peg.2982

Subsystem: D-Glutamine and D-glutamate metabolism